# Bacterial chemotaxis - Cronobacter sakazakii Sp291
KEGG pathway csz02030
Organism: Cronobacter sakazakii Sp291 (Prokaryotes > Bacteria > Enterobacteria > Cronobacter)
The steps and any description are KEGG's general ones. This genome's genes are matched to them by orthology.
Class: Cellular Processes > Cell motility

[Interactions and regulation (reference wiring, genes placed by orthology)]
CSSP291_06570 [cheA] activates CSSP291_06625 [cheY], CSSP291_06620 [cheB] and CSSP291_10380 [cheV] by phosphorylation.
CSSP291_06620 [cheB] activates and inhibits CSSP291_00870 [mcp] group (CSSP291_00870 [mcp], CSSP291_05365 [mcp], CSSP291_02830 [mcp], CSSP291_07345 [mcp], CSSP291_10465 [mcp], CSSP291_13390 [mcp], CSSP291_17645 [mcp], CSSP291_20948 [mcp], CSSP291_15735 [tsr], CSSP291_00935 [tsr], CSSP291_08705 [tsr], CSSP291_01105 [tsr], CSSP291_01530 [tar], CSSP291_20678 [tar], CSSP291_06605 [tar], CSSP291_16190 [tar], CSSP291_09025 [tar], CSSP291_08350 [trg], CSSP291_10420 [trg], CSSP291_09140 [trg]) and CSSP291_16195 [aer] by demethylation.
CSSP291_16195 [aer] activates the complex of CSSP291_06575 [cheW] + CSSP291_06570 [cheA].
CSSP291_00870 [mcp] group activates the complex of CSSP291_06575 [cheW] + CSSP291_06570 [cheA].
CSSP291_06625 [cheY] acts indirectly on the complex of fliN + fliM + fliG.
The complex of fliN + fliM + fliG acts indirectly on the complex of CSSP291_06560 [motA] + motB.
CSSP291_06615 [cheR] activates and inhibits CSSP291_00870 [mcp] group and CSSP291_16195 [aer] by methylation.
CSSP291_06630 [cheZ] inhibits CSSP291_06625 [cheY] by dephosphorylation.
fliN inhibits CSSP291_06625 [cheY] by dephosphorylation.
Maltose activates malE.
malE activates CSSP291_01530 [tar] group (CSSP291_01530 [tar], CSSP291_20678 [tar], CSSP291_06605 [tar], CSSP291_16190 [tar], CSSP291_09025 [tar]).
CSSP291_01530 [tar] group activates the complex of CSSP291_06575 [cheW] + CSSP291_06570 [cheA].
D-Ribose activates CSSP291_18660 [rbsB].
CSSP291_18660 [rbsB] activates CSSP291_08350 [trg]/CSSP291_10420 [trg]/CSSP291_09140 [trg].
CSSP291_08350 [trg]/CSSP291_10420 [trg]/CSSP291_09140 [trg] activates the complex of CSSP291_06575 [cheW] + CSSP291_06570 [cheA].
D-Galactose activates CSSP291_05170 [mglB].
CSSP291_05170 [mglB] activates CSSP291_08350 [trg]/CSSP291_10420 [trg]/CSSP291_09140 [trg].
Dipeptide activates CSSP291_14320 [dppA]/CSSP291_19425 [dppA]/CSSP291_09105 [dppA].
Serine activates CSSP291_15735 [tsr] group (CSSP291_15735 [tsr], CSSP291_00935 [tsr], CSSP291_08705 [tsr], CSSP291_01105 [tsr]).
CSSP291_15735 [tsr] group activates the complex of CSSP291_06575 [cheW] + CSSP291_06570 [cheA].
L-Aspartate activates CSSP291_01530 [tar] group.

[Genes]
CSSP291_00870: methyl-accepting chemotaxis protein II [K03406]
CSSP291_05365: methyl-accepting chemotaxis protein II [K03406]
CSSP291_02830: methyl-accepting chemotaxis citrate transducer [K03406]
CSSP291_07345: hypothetical protein [K03406]
CSSP291_10465: methyl-accepting chemotaxis sensory transducer [K03406]
CSSP291_13390: methyl-accepting chemotaxis receptor protein [K03406]
CSSP291_17645: hypothetical protein [K03406]
CSSP291_20948: hypothetical protein [K03406]
CSSP291_15735: methyl-accepting chemotaxis protein I [K05874]
CSSP291_00935: hypothetical protein [K05874]
CSSP291_08705: hypothetical protein [K05874]
CSSP291_01105: methyl-accepting chemotaxis sensory transducer [K05874]
CSSP291_01530: hypothetical protein [K05875]
CSSP291_20678: hypothetical protein [K05875]
CSSP291_06605: methyl-accepting chemotaxis protein II [K05875]
CSSP291_16190: methyl-accepting chemotaxis protein II [K05875]
CSSP291_09025: hypothetical protein [K05875]
CSSP291_08350: hypothetical protein [K05876]
CSSP291_10420: hypothetical protein [K05876]
CSSP291_09140: hypothetical protein [K05876]
CSSP291_16195: hypothetical protein [K03776]
malE (CSSP291_00360): maltose ABC transporter periplasmic protein [K10108]
CSSP291_18660: D-ribose transporter subunit RbsB [K10439]
CSSP291_05170: methyl-galactoside ABC transporter galactose-binding periplasmic protein MglB [K10540]
CSSP291_14320: extracellular solute-binding protein [K12368]
CSSP291_19425: dipeptide ABC transporter periplasmic substrate-binding protein DppA [K12368]
CSSP291_09105: hypothetical protein [K12368]
CSSP291_06570: chemotaxis protein CheA [K03407; EC 2.7.13.3]
CSSP291_06575: purine-binding chemotaxis protein [K03408]
CSSP291_06625: chemotaxis regulatory protein CheY [K03413]
CSSP291_06630: chemotaxis regulator CheZ [K03414]
CSSP291_06620: chemotaxis-specific protein-glutamate methyltransferase [K03412; EC 3.1.1.61, 3.5.1.44]
CSSP291_10380: chemotaxis protein CheV [K03415]
CSSP291_06615: chemotaxis methyltransferase CheR [K00575; EC 2.1.1.80]
fliG (CSSP291_05955): flagellar motor switch protein G [K02410]
fliM (CSSP291_05925): flagellar motor switch protein FliM [K02416]
fliN (CSSP291_05920): flagellar motor switch protein FliN [K02417]
CSSP291_06560: flagellar motor protein MotA [K02556]
motB (CSSP291_06565): flagellar motor protein MotB [K02557]
